KBase model GCF_001642655.1: Methane metabolism
Organism: Clostridium tyrobutyricum
3 reactions and 3 genes.
The model file names no subsystems; reactions are grouped by the subsystem or pathway that their identifiers have in BiGG, VMH, KEGG or MetaCyc, so a group may be only a fragment of its pathway.

reaction | equation | compartment | EC | gene rule | PMID
ATP:D-fructose-6-phosphate 1-phosphotransferase | ATP + D-fructose-6-phosphate <=> ADP + H+ + D-fructose-1,6-bisphosphate | cytosol | 2.7.1.11 | pfkA [CTK_RS03705] and pfkA [CTK_RS13420] | -
D-Fructose-1,6-bisphosphate 1-phosphohydrolase | H2O + D-fructose-1,6-bisphosphate => Phosphate + D-fructose-6-phosphate | cytosol | 3.1.3.11 | CTK_RS05665 | -
D-fructose-1,6-bisphosphate D-glyceraldehyde-3-phosphate-lyase (glycerone-phosphate-forming) | D-fructose-1,6-bisphosphate <=> Glycerone-phosphate + Glyceraldehyde3-phosphate | cytosol | 4.1.2.13 | fba [CTK_RS01045] | -